# Lysine biosynthesis - Staphylococcus aureus subsp. aureus MSSA476 (MSSA)
KEGG pathway sas00300
Organism: Staphylococcus aureus subsp. aureus MSSA476 (MSSA) (Prokaryotes > Bacteria > Bacilli > Staphylococcus)
Derived from the reference map by orthology, which does not show that the pathway is active here.
Class: Metabolism > Amino acid metabolism

## Lysine biosynthesis, acetyl-DAP pathway, aspartate => lysine (module M00525, partly present)
Step 1: L-Aspartate => 4-Phospho-L-aspartate. ATP + L-Aspartate <=> ADP + 4-Phospho-L-aspartate (R00480, EC 2.7.2.4). Catalysed by aspartate kinase: SAS1267, SAS1334.
Step 2: 4-Phospho-L-aspartate => L-Aspartate 4-semialdehyde. L-Aspartate 4-semialdehyde + Orthophosphate + NADP+ <=> 4-Phospho-L-aspartate + NADPH + H+ (R02291, EC 1.2.1.11). Catalysed by aspartate-semialdehyde dehydrogenase: SAS1335.
Step 3: L-Aspartate 4-semialdehyde => (2S,4S)-4-Hydroxy-2,3,4,5-tetrahydrodipicolinate. L-Aspartate 4-semialdehyde + Pyruvate <=> (2S,4S)-4-Hydroxy-2,3,4,5-tetrahydrodipicolinate + H2O (R10147, EC 4.3.3.7). Catalysed by 4-hydroxy-tetrahydrodipicolinate synthase: SAS1336.
Step 4: (2S,4S)-4-Hydroxy-2,3,4,5-tetrahydrodipicolinate => 2,3,4,5-Tetrahydrodipicolinate. 2,3,4,5-Tetrahydrodipicolinate + NAD+ + H2O <=> (2S,4S)-4-Hydroxy-2,3,4,5-tetrahydrodipicolinate + NADH + H+ (R04198, EC 1.17.1.8). Catalysed by 4-hydroxy-tetrahydrodipicolinate reductase: SAS1337. Alternatively: 2,3,4,5-Tetrahydrodipicolinate + NADP+ + H2O <=> (2S,4S)-4-Hydroxy-2,3,4,5-tetrahydrodipicolinate + NADPH + H+ (R04199, EC 1.17.1.8). Catalysed by 4-hydroxy-tetrahydrodipicolinate reductase: SAS1337.
Step 5: 2,3,4,5-Tetrahydrodipicolinate => N-Acetyl-L-2-amino-6-oxopimelate. 2,3,4,5-Tetrahydrodipicolinate + Acetyl-CoA + H2O <=> N-Acetyl-L-2-amino-6-oxopimelate + CoA (R04364, EC 2.3.1.89). Catalysed by tetrahydrodipicolinate N-acetyltransferase: SAS1338.
Step 6: N-Acetyl-L-2-amino-6-oxopimelate => N6-Acetyl-LL-2,6-diaminoheptanedioate. N6-Acetyl-LL-2,6-diaminoheptanedioate + 2-Oxoglutarate <=> N-Acetyl-L-2-amino-6-oxopimelate + L-Glutamate (R04467, EC 2.6.1.-). Catalysed by aminotransferase: SAS0985.
Step 7: N6-Acetyl-LL-2,6-diaminoheptanedioate <=> LL-2,6-Diaminoheptanedioate. Reaction R02733. No gene is listed for this step.
Step 8: LL-2,6-Diaminoheptanedioate <=> meso-2,6-Diaminoheptanedioate. Reaction R02735. No gene is listed for this step.
Step 9: meso-2,6-Diaminoheptanedioate => L-Lysine. meso-2,6-Diaminoheptanedioate <=> L-Lysine + CO2 (R00451, EC 4.1.1.20). Catalysed by diaminopimelate decarboxylase: SAS1341.

## Further reactions
  N-Succinyl-LL-2,6-diaminoheptanedioate => LL-2,6-Diaminoheptanedioate. N-Succinyl-LL-2,6-diaminoheptanedioate + H2O <=> Succinate + LL-2,6-Diaminoheptanedioate (R02734, EC 3.5.1.18). Catalysed by succinyl-diaminopimelate desuccinylase: SAS1677, SAS1926.
  UDP-N-acetylmuramoyl-L-alanyl-gamma-D-glutamyl-meso-2,6-diaminopimelate => UDP-N-acetylmuramoyl-L-alanyl-D-glutamyl-6-carboxy-L-lysyl-D-alanyl-D-alanine. ATP + UDP-N-acetylmuramoyl-L-alanyl-gamma-D-glutamyl-meso-2,6-diaminopimelate + D-Alanyl-D-alanine <=> ADP + Orthophosphate + UDP-N-acetylmuramoyl-L-alanyl-D-glutamyl-6-carboxy-L-lysyl-D-alanyl-D-alanine (R04617, EC 6.3.2.10). Catalysed by UDP-N-acetylmuramoyl-tripeptide--D-alanyl-D-alanine ligase: SAS1986.
  L-Homoserine <=> L-Aspartate 4-semialdehyde. L-Homoserine + NAD+ <=> L-Aspartate 4-semialdehyde + NADH + H+ (R01773, EC 1.1.1.3). Catalysed by homoserine dehydrogenase: SAS1268.
  L-Homoserine <=> L-Aspartate 4-semialdehyde. L-Homoserine + NADP+ <=> L-Aspartate 4-semialdehyde + NADPH + H+ (R01775, EC 1.1.1.3). Catalysed by homoserine dehydrogenase: SAS1268.
